32019.101 (emmamglass/PATHGENN): Reactions with no subsystem
Organism: Campylobacter fetus subsp. fetus
82 reactions and 96 genes.
The model names genes by KEGG entries, such as taz:TREAZ_1731. These are probably homologs, not this organism's own genes.

1. ATP:adenylylsulfate 3'-phosphotransferase (rxn03372_c), EC 2.7.1.25
   Adenylylselenate + ATP <=> 3'-Phosphoadenylylselenate + ADP + H+  (cytosol)
   Genes: taz:TREAZ_1731 or fpla:A4U99_03100 or clb:Clo1100_1949 or brk:CWS35_01960 or pmob:HG718_01310 or gxl:H845_1736

2. CTP:tRNA cytidylyltransferase (rxn16221_c), EC 2.7.7.72
   tRNA with a 3' cytidine + CTP <=> tRNA with a 3' CC + PPi + H+  (cytosol)
   Genes: cfz:CSG_9780

3. ATP:tRNA adenylyltransferase (rxn16223_c), EC 2.7.7.72
   tRNA with a 3' CC + ATP <=> tRNA with a 3' CCA end + PPi + H+  (cytosol)
   Genes: cfz:CSG_9780

4. Pled (rxn26310_c), EC 2.7.7.65
   2 GTP <=> cdiGMP + 2 PPi + 2 H+  (cytosol)
   Genes: arp:NIES39_C01090 or cdrk:B9W14_01885 or mbd:MEBOL_006620 or sua:Saut_0637 or chit:FW415_16785 or dwd:DSCW_56680 or tjr:TherJR_1765 or dav:DESACE_07545 or nap:C3L23_05350 or nmu:Nmul_A2693 or gtl:EP073_00665 or sbx:CA265_01480 or lsd:EMK97_18055 or mpur:MARPU_11275 or tfr:BR63_17360 or nwr:E3U44_04855 or mpy:Mpsy_1340 or mpz:Marpi_0688 or paco:AACT_2886 or ask:EI285_02345 or caby:Cabys_1654 or hmr:Hipma_0333 or dti:Desti_0042

5. Phosphodiesterase (Misleading) (rxn26073_c), EC 3.1.4.52
   H2O + cdiGMP <=> 5'-Phosphoguanylyl(3'->5')guanosine + H+  (cytosol)
   Genes: zdf:AN401_00140 or amac:MASE_09290 or sks:FCN78_13890 or mad:HP15_p187g91

6. Histidinol dehydrogenase (rxn28381_c), EC 1.1.1.23
   H2O + 2 NAD + L-Histidinol <=> 2 NADH + 3 H+ + L-Histidine  (cytosol)
   Genes: cft:CFF04554_0511 or tpi:TREPR_3204

7. Protein biosynthesis (protein_rxn)
   0.5 L-Alanine + 0.25 L-Arginine + 0.5 L-Asparagine + 0.5 L-Aspartate + 0.05 L-Cysteine + 0.25 L-Glutamine + 0.5 L-Glutamate + 0.5 Glycine + 0.05 L-Histidine + 0.5 L-Isoleucine + 0.5 L-Leucine + 0.5 L-Lysine + 0.25 L-Methionine + 0.5 L-Phenylalanine + 0.25 L-Proline + 0.5 L-Serine + 0.5 L-Threonine + 0.05 L-Tryptophan + 0.25 L-Tyrosine + 0.5 L-Valine + H2O + 20 ATP => Protein biosynthesis + 20 ADP + 20 Phosphate  (cytosol)

8. Biomass Reaction (biomass_GmNeg)
   0.4 Protein biosynthesis + 0.15 RNA transcription + 0.05 DNA replication + 0.05 Lipid + 0.2 Cofactor Pool + 20 H2O + 20 ATP => Biomass + 20 ADP + 20 Phosphate  (cytosol)

9. (FeFe)-hydrogenase (rxn35454_c), EC 1.12.7.2, 1.12.99.-
   2 Reducedferredoxin + 2 H+ <=> 2 Oxidizedferredoxin + H2  (cytosol)
   Genes: rrf:F11_01620 or thg:TCELL_1277 or vai:BU251_04515 or emi:Emin_1130

10. 2-oxoglutarate synthase (rxn31312_c), EC 1.2.7.3
   CO2 + H+ + Succinyl-CoA + Reducedferredoxin <=> CoA + 2-Oxoglutarate + Oxidizedferredoxin  (cytosol)
   Genes: cff:CFF8240_0906 or cff:CFF8240_0907 or cff:CFF8240_0908 or cff:CFF8240_0909 or mtho:MOTHE_c00400

11. rxn11735 (rxn11735_c), EC 6.4.1.7
   ATP + 2-Oxoglutarate + H2CO3 => ADP + Phosphate + H+ + Oxalosuccinate  (cytosol)

12. Hydrogen-sulfide:ferredoxin oxidoreductase (rxn35488_c), EC 1.8.7.1
   7 H+ + Selenite + 6 Reducedferredoxin <=> 3 H2O + Selenide + 6 Oxidizedferredoxin  (cytosol)
   Genes: ppn:Palpr_1617

13. Hydrogen selenide:NADP+ oxidoreductase (rxn06418_c), EC 1.8.1.2
   3 H2O + 3 NADPH + Selenide => 3 NADP + 10 H+ + Selenite  (cytosol)

14. 3'(2'),5'-BISPHOSPHATE-NUCLEOTIDASE-RXN (rxn32810_c), EC 3.1.3.7
   Adenosine 3-5-bisphosphate + H2O => Phosphate + AMP  (cytosol)
   Genes: falb:HYN59_10845 or dal:Dalk_2742 or cff:CFF8240_0179

15. O3-Acetyl-L-serine acetate-lyase (adding hydrogen sulfide) (rxn33241_c), EC 2.5.1.47, 2.5.1.49
   H2S2O3 + O-Acetyl-L-serine + trdrd <=> Acetate + Sulfite + L-Cysteine + H+ + trdox  (cytosol)
   Genes: cff:CFF8240_0919 or cff:CFF8240_0922

16. Hydrogen Sulfide Nadp Oxidoreductase (rxn31408_c)
   3 H2O + NADP + H2S <=> NADPH + 5 H+ + Sulfite  (cytosol)
   Genes: roo:G5S37_05320 or abu:Abu_0730

17. thiazole phosphate synthesis (rxn09310_c)
   ATP + L-Tyrosine + L-Cysteine + 1-deoxy-D-xylulose5-phosphate => 4-Hydroxy-benzylalcohol + H2O + CO2 + PPi + AMP + L-Alanine + 2 H+ + 4-Methyl-5--2-phosphoethyl-thiazole  (cytosol)

18. N-Acetylmuramoyl-Ala amidohydrolase (rxn02875_c), EC 3.5.1.28
   N-Acetylmuramoyl-Ala + H2O <=> N-Acetyl-D-muramoate + L-Alanine  (cytosol)
   Genes: ppe:PEPE_0453 or cft:CFF04554_1237 or vex:VEA_002256

19. 4-hydroxy-benzyl-alcohol dehydrogenase (rxn12239_c)
   NAD + 4-Hydroxy-benzylalcohol => NADH + H+ + p-Hydroxybenzaldehyde  (cytosol)

20. UDP-glucose:ditrans,octacis-undecaprenyl-phosphate glucose phosphotransferase (rxn16485_c), EC 2.7.8.31
   (2Z,6Z,10Z,14Z,18Z,22Z,26Z,30Z,34E,38E)-3,7,11,15,19,23,27,31,35,39,43-undecamethyltetratetraconta-2,6,10,14,18,22,26,30,34,38,42-undecaen-1-yl phosphate + UDP-glucose <=> alpha-D-Glucopyranosyl-diphospho-ditrans,octacis-undecaprenol + UMP  (cytosol)
   Genes: pbor:BSF38_00473 or bbt:BBta_1068

21. Plastoquinol:oxidized-plastocyanin oxidoreductase (rxn12059_c), EC 1.10.9.1
   Plastoquinol-9 + 2 Oxidized plastocyanin <=> Plastoquinone A + 2 Reduced plastocyanin + 2 H+  (cytosol)
   Genes: gbm:Gbem_1088

22. Plastoquinol:oxidized-plastocyanin oxidoreductase (rxn11995_c), EC 1.10.9.1
   Plastoquinol-1 + 2 Oxidized plastocyanin <=> Plastoquinone-1 + 2 H+ + 2 Reduced plastocyanin  (cytosol)
   Genes: gbm:Gbem_1088

23. Methanol Hydrogen Peroxide Oxidoreductase (rxn31397_c), EC 1.11.1.21, 1.11.1.6, 1.11.1.7
   H2O2 + Methanol => Formaldehyde + 2 H2O  (cytosol)
   Genes: rsa:RSal33209_0845 or cft:CFF04554_1761 or cff:CFF8240_1057 or cfz:CSG_19400

24. Acylphosphatase (rxn34191_c), EC 3.6.1.7
   H2O + 1,3-Bisphospho-D-glycerate => Phosphate + H+ + 3-Phosphoglycerate  (cytosol)
   Genes: sca:SCA_1047

25. UDP-N-acetyl-D-glucosamine:protein-O-beta-N-acetyl-D-glucosaminyl transferase (rxn16520_c), EC 2.4.1.255
   [Protein]-L-serine + UDP-N-acetylglucosamine <=> [Protein]-3-O-(N-acetyl-D-glucosaminyl)-L-serine + UDP  (cytosol)
   Genes: mfn:Ga0123462_2130

26. 4-(phosphonooxy)threonine:NAD oxidoreductase (rxn11663_c), EC 1.1.1.262
   NAD + 4-(Phosphonooxy)-threonine => NADH + CO2 + 3-Amino-2-oxopropyl phosphate  (cytosol)
   Genes: cff:CFF8240_0681 or rhj:HZY79_12550

27. Dinucleotide nucleotidohydrolase (rxn05763_c), EC 3.6.1.9
   Dinucleotide + H2O <=> 2 Mononucleotide + 2 H+  (cytosol)
   Genes: nah:F5544_28270

28. glutathione-disulfide reductase (rxn34789_c), EC 1.8.1.7
   NADH + H+ + Oxidized glutathione <=> NAD + 2 GSH  (cytosol)
   Genes: llm:llmg_2331

29. [enzyme]-S-sulfanylcysteine:tRNA-uridine sulfurtransferase(ATP-hydrolysing) (rxn14132_c), EC 2.8.1.4
   tRNA uridine + C15812 + ATP <=> tRNA containing s2U + C15811 + PPi + AMP  (cytosol)
   Genes: cff:CFF8240_1746 or cff:CFF8240_1482

30. Malate Oxidase (rxn20161_c), EC 1.1.3.3
   O2 + L-Malate => H2O2 + Oxaloacetate  (cytosol)
   Genes: cft:CFF04554_0621

31. dTDPglucose 4-epimerase (rxn32605_c), EC 5.1.3.2
   dTDPglucose <=> dTDP-galactose  (cytosol)
   Genes: cff:CFF8240_1392

32. NADH:(quinone-acceptor) oxidoreductase (rxn06429_c), EC 1.6.5.2
   Vitamin K + NADH + H+ <=> Reduced Vitamin K + NAD  (cytosol)
   Genes: bcz:BCE33L3128 or nfl:COO91_09406

33. Udp Glucose Nad 6 Oxidoreductase (rxn31394_c)
   H2O + NAD + UDP-glucose => NADH + 4 H+ + UDPglucuronate  (cytosol)
   Genes: cft:CFF04554_1403

34. Atp:L-Selenomethione S-Adenosyltransferase (rxn03264_c), EC 2.5.1.6
   Selenomethionine + H2O + ATP <=> Se-Adenosylselenomethionine + Phosphate + PPi + H+  (cytosol)
   Genes: cft:CFF04554_0729

35. ATP:N-acetyl-D-glucosamine 1-phosphotransferase (rxn15882_c), EC 2.7.1.162
   ATP + N-Acetyl-beta-D-glucosamine <=> 2-acetamido-2-deoxy-1-O-phosphonato-alpha-D-glucopyranose + ADP + H+  (cytosol)
   Genes: bapi:BBC0122_001370

36. tRNA-guanine:queuine tRNA-ribosyltransferase (rxn06485_c), EC 2.4.2.29
   Base Q + tRNA guanine <=> tRNA queuine + Guanine  (cytosol)
   Genes: cff:CFF8240_0980 or psf:PSE_3210

37. (S)-2-Acetolactate pyruvate-lyase (carboxylating) (rxn34626_c), EC 2.2.1.6
   2-Hydroxyethyl-ThPP + Pyruvate <=> TPP + (2S)-2-hydroxy-2-methyl-3-oxobutanoate  (cytosol)
   Genes: cff:CFF8240_0816 or cff:CFF8240_0817

38. (S)-2-Aceto-2-hydroxybutanoate pyruvate-lyase (carboxylating) (rxn31792_c), EC 2.2.1.6
   2-Oxobutyrate + 2-Hydroxyethyl-ThPP <=> TPP + 2-Aceto-2-hydroxybutanoate  (cytosol)
   Genes: cff:CFF8240_0816 or cff:CFF8240_0817

39. 2-Acetolactate pyruvate-lyase (carboxylating) (rxn33391_c), EC 2.2.1.6
   Pyruvate + 2-Hydroxyethyl-ThPP <=> TPP + ALCTT  (cytosol)
   Genes: cff:CFF8240_0816 or cff:CFF8240_0817

40. 1.3.1.10-RXN (rxn37889_c), EC 1.3.1.104, 1.3.1.39
   Acyl-[acyl-carrier protein] + NADP <=> trans-2,3-Dehydroacyl-[acyl-carrier protein] + NADPH + H+  (cytosol)
   Genes: cff:CFF8240_1426

41. Aconitate Hydratase, Glyoxysome (rxn35518_c), EC 4.2.1.3
   Citrate <=> Isocitrate  (cytosol)
   Genes: cft:CFF04554_0987

42. Acetaldehyde oxime hydro-lyase (rxn02030_c), EC 4.99.1.5
   Aldoxime <=> H2O + R-CN  (cytosol)
   Genes: noh:G5V57_16060

43. Nicotinate Nucleotide Pyrophosphate Phosphoribosyltransferase Carboxylating (rxn31437_c)
   H+ + 5 PRPP + 3 Quinolinate => 6 PPi + 13 CO + 3 Nicotinate ribonucleotide  (cytosol)
   Genes: cff:CFF8240_0821 or hac:Hac_0200

44. tRNA containing 5-carboxymethylaminomethyl-2-thiouridine:oxygenoxidoreductase (rxn13976_c), EC 1.5.3.-
   tRNA containing cnm5s2U + H2O + O2 <=> tRNA containing 5-aminomethyl-2-thiouridine + H2O2 + Glyoxalate  (cytosol)
   Genes: cfx:CFV97608_1260

45. S-adenosyl-L-methionine:tRNA 5-methylaminomethyl-2-thiouridinemethyltransferase (rxn14216_c), EC 2.1.1.61
   tRNA containing 5-aminomethyl-2-thiouridine + S-Adenosyl-L-methionine <=> tRNA containing 5-methylaminomethyl-2-thiouridylate + S-Adenosyl-homocysteine + H+  (cytosol)
   Genes: cfx:CFV97608_1260

46. 3-Methyl-2-Oxobutanoate:Lipoamide Oxidoreductase(Decarboxylating And Acceptor-2-Methylpropanoylating) (rxn30541_c), EC 1.2.4.4
   Lipoamide + H+ + 3-Methyl-2-oxobutanoate => S-(2-Methylpropionyl)-dihydrolipoamide + CO2  (cytosol)
   Genes: vbl:L21SP4_02476

47. 2-oxoisovalerate dehydrogenase, putative / 3-methyl-2-oxobutanoate dehydrogenase, putative / branched-chain alpha-keto acid dehydrogenase E1 alpha subunit, putative (rxn31250_c), EC 1.2.4.4
   2-Oxo-3-methylvalerate + H+ + Lipoamide <=> S-(2-Methylbutanoyl)-dihydrolipoamide + CO2  (cytosol)
   Genes: vbl:L21SP4_02476

48. Monocarboxylic acid amide amidohydrolase (rxn06522_c), EC 3.5.1.4
   Monocarboxylic acid amide + H2O <=> NH3 + Carboxylic acid  (cytosol)
   Genes: lagg:B0E33_10030

49. glycerol-3-phosphate acyltransferase (C14:0) (rxn08547_c), EC 2.3.1.15
   Glycerol-3-phosphate + Myristoyl-ACP => 1-tetradecanoyl-sn-glycerol 3-phosphate + ACP  (cytosol)

50. 1-tetradecanoyl-sn-glycerol 3-phosphate O-acyltransferase (n-C14:0) (rxn08084_c), EC 2.3.1.51
   1-tetradecanoyl-sn-glycerol 3-phosphate + H+ + Myristoyl-ACP => 1,2-ditetradecanoyl-sn-glycerol 3-phosphate + ACP  (cytosol)

51. CDP-diacylglycerol synthetase (n-C14:0) (rxn08307_c), EC 2.7.7.41
   1,2-ditetradecanoyl-sn-glycerol 3-phosphate + CTP => PPi + H+ + CDP-1,2-ditetradecanoylglycerol  (cytosol)

52. Phosphatidylglycerol synthase (n-C14:0) (rxn09109_c), EC 2.7.8.5
   CDP-1,2-ditetradecanoylglycerol + Glycerol-3-phosphate => Phosphatidylglycerophosphate ditetradecanoyl + CMP  (cytosol)

53. Lipid composition (lipid_rxn)
   0.005 Phosphatidylglycerophosphate ditetradecanoyl + 0.005 Phosphatidylglycerophosphate dihexadecanoyl + 0.005 Phosphatidylglycerol dioctadecanoyl + 0.005 Diglucosyl-1,2 dipalmitoylglycerol + 0.005 Diglucosyl-1,2 dimyristoylglycerol + 0.005 Monoglucosyl-1,2 dipalmitoylglycerol + 0.005 Monoglucosyl-1,2 dimyristoylglycerol => Lipid  (cytosol)

54. Phosphatidate phosphatase (n-C14:0) (rxn09063_c), EC 3.1.3.4
   H2O + 1,2-ditetradecanoyl-sn-glycerol 3-phosphate => 1,2-Diacyl-sn-glycerol ditetradecanoyl + Phosphate + H+  (cytosol)

55. myristoyl-UDP-glucosyltransferase (monoglucosyl) (rxn10281_c)
   UDP-glucose + 1,2-Diacyl-sn-glycerol ditetradecanoyl => UDP + Monoglucosyl-1,2 dimyristoylglycerol  (cytosol)

56. myristoyl-UDP-glucosyltransferase (diglucosyl) (rxn10272_c)
   Monoglucosyl-1,2 dimyristoylglycerol + UDP-glucose => Diglucosyl-1,2 dimyristoylglycerol + UDP  (cytosol)

57. Fatty Acid Biosynthesis (N-C18:0) (rxn10954_c)
   16 NADPH + 15 H+ + Acetoacetyl-ACP + 7 Malonyl-acyl-carrierprotein- => Octadecanoyl-ACP + 8 H2O + 16 NADP + 7 CO2 + 7 ACP  (cytosol)

58. glycerol-3-phosphate acyltransferase (C18:0) (rxn08551_c), EC 2.3.1.15
   H+ + Glycerol-3-phosphate + Octadecanoyl-ACP => 1-octadecanoyl-sn-glycerol 3-phosphate + ACP  (cytosol)

59. 1-octadecanoyl-sn-glycerol 3-phosphate O-acyltransferase (n-C18:0) (rxn08088_c), EC 2.3.1.51
   1-octadecanoyl-sn-glycerol 3-phosphate + 2 H+ + Octadecanoyl-ACP => 1,2-dioctadecanoyl-sn-glycerol 3-phosphate + ACP  (cytosol)

60. CDP-diacylglycerol synthetase (n-C18:0) (rxn08311_c), EC 2.7.7.41
   CTP + 1,2-dioctadecanoyl-sn-glycerol 3-phosphate => PPi + H+ + CDP-1,2-dioctadecanoylglycerol  (cytosol)

61. Phosphatidylglycerol synthase (n-C18:0) (rxn09113_c), EC 2.7.8.5
   CDP-1,2-dioctadecanoylglycerol + Glycerol-3-phosphate => CMP + Phosphatidylglycerophosphate dioctadecanoyl  (cytosol)

62. phosphatidylglycerol phosphate phosphatase (n-C18:0) (rxn09106_c), EC 3.1.3.27
   Phosphatidylglycerophosphate dioctadecanoyl + H2O => Phosphatidylglycerol dioctadecanoyl + Phosphate + H+  (cytosol)

63. Cofactor Pool (cofactor_rxn)
   0.005 Folate + 0.005 Mn2+ + 0.005 Na+ + 0.005 Ca2+ + 0.005 K+ + 0.005 Cl- + 0.005 BIOT + 0.005 PAN + 0.005 Pyridoxol + 0.005 Nicotinamide + 0.005 ABEE + 0.005 Riboflavin + 0.005 Thiamin + 0.005 Co2+ + 0.005 Mg + 0.005 Fe2+ + 0.005 Acetyl-CoA + 0.0005 CoA + 0.0005 FAD + 0.005 NAD + 0.005 NADH + 0.005 NADP + 0.005 NADPH + 0.005 ATP + 0.005 ADP + 0.5 Phosphate + 0.005 PPi + 0.005 GTP + 0.005 GDP => Cofactor Pool  (cytosol)

64. CYSTATHIONASE-RXN (rxn19346_c)
   (2R)-2-azaniumyl-4-{[(2R)-2-azaniumyl-2-carboxylatoethyl]sulfanyl}butanoate + H2O => L-Cysteine + L-Homoserine  (cytosol)

65. phosphoribosylaminoimidazole carboxylase (ATP-dependent) (rxn10053_c)
   H2O + ATP + CO2 + AIR => ADP + Phosphate + 2 H+ + 5'-Phosphoribosyl-4-carboxy-5-aminoimidazole  (cytosol)

66. RNA transcription (rna_rxn)
   0.5 CTP + 0.5 UTP + 2 ATP + 0.5 GTP + H2O => RNA transcription + 2 ADP + 2 Phosphate + PPi  (cytosol)

67. 4-amino-2-methyl-5-phosphomethylpyrimidine synthetase (rxn10095_c)
   H2O + AIR => 2 Formate + 4 H+ + 4-Amino-5-phosphomethyl-2-methylpyrimidine  (cytosol)

68. Fatty acid biosynthesis (n-C16:0) (rxn10099_c)
   14 NADPH + 13 H+ + Acetoacetyl-ACP + 6 Malonyl-acyl-carrierprotein- => 7 H2O + 14 NADP + 6 CO2 + 6 ACP + Palmitoyl-ACP  (cytosol)

69. glycerol-3-phosphate acyltransferase (C16:0) (rxn08549_c), EC 2.3.1.15
   Palmitoyl-ACP + 2 H+ + Glycerol-3-phosphate => 1-hexadecanoyl-sn-glycerol 3-phosphate + ACP  (cytosol)

70. 1-hexadecanoyl-sn-glycerol 3-phosphate O-acyltransferase (n-C16:0) (rxn08086_c), EC 2.3.1.51
   1-hexadecanoyl-sn-glycerol 3-phosphate + H+ + Palmitoyl-ACP => 1,2-dihexadecanoyl-sn-glycerol 3-phosphate + ACP  (cytosol)

71. Phosphatidate phosphatase (n-C16:0) (rxn09065_c), EC 3.1.3.4
   1,2-dihexadecanoyl-sn-glycerol 3-phosphate + H2O => 1,2-Diacyl-sn-glycerol dihexadecanoyl + Phosphate + H+  (cytosol)

72. palmitoyl-UDP-glucosyltransferase (monoglucosyl) (rxn10280_c)
   UDP-glucose + 1,2-Diacyl-sn-glycerol dihexadecanoyl => Monoglucosyl-1,2 dipalmitoylglycerol + UDP  (cytosol)

73. palmitoyl-UDP-glucosyltransferase (diglucosyl) (rxn10271_c)
   UDP-glucose + Monoglucosyl-1,2 dipalmitoylglycerol => Diglucosyl-1,2 dipalmitoylglycerol + UDP  (cytosol)

74. CDP-diacylglycerol synthetase (n-C16:0) (rxn08309_c), EC 2.7.7.41
   CTP + 1,2-dihexadecanoyl-sn-glycerol 3-phosphate => PPi + H+ + CDP-1,2-dihexadecanoylglycerol  (cytosol)

75. Phosphatidylglycerol synthase (n-C16:0) (rxn09111_c), EC 2.7.8.5
   CDP-1,2-dihexadecanoylglycerol + Glycerol-3-phosphate => Phosphatidylglycerophosphate dihexadecanoyl + CMP  (cytosol)

76. Sodium Pump (rxn18910_c), EC 3.6.3.9, 7.2.2.l
   H2O [extracellular] + ATP [cytosol] + 2 K+ [extracellular] + 3 Na+ [extracellular] => ADP [cytosol] + Phosphate [cytosol] + H+ [cytosol] + 2 K+ [cytosol] + 3 Na+ [cytosol]

77. DNA replication (dna_rxn)
   dATP + 0.5 dCTP + TTP + 0.5 dGTP + 4 ATP + H2O => DNA replication + 4 ADP + 4 Phosphate + PPi  (cytosol)

78. ubiquinol:O2 oxidoreductase (rxn16346_c), EC 1.10.3.10, 1.10.3.11
   O2 + 2 QH2 => 2 H2O + 2 Q  (cytosol)

79. Nitrite:(acceptor) oxidoreductase (rxn14173_c), EC 1.7.99.4
   H2O + Nitrite + 2 Cytochrome c3+ <=> Nitrate + 3 H+ + 2 Cytochrome c2+  (cytosol)
   Genes: cff:CFF8240_1161

80. Cytochrome C Oxidase (rxn33884_c), EC 1.7.2.1, 1.9.3.1
   O2 + 4 H+ + 4 Cytochrome c2+ <=> 2 H2O + 4 Cytochrome c3+  (cytosol)
   Genes: hyr:BSY239_3393 or hhy:Halhy_4875

81. Acetyl-Coa Carboxylase (Biotin-Dependent) (rxn34705_c), EC 6.4.1.2
   Carboxybiotin-carboxyl-carrier protein + Acetyl-CoA <=> Malonyl-CoA + Holo-[carboxylase]  (cytosol)
   Genes: cff:CFF8240_0251 or cff:CFF8240_1364

82. biotin carboxylase (rxn34708_c), EC 6.3.4.14
   ATP + H2CO3 + Holo-[carboxylase] <=> ADP + Phosphate + H+ + Carboxybiotin-carboxyl-carrier protein  (cytosol)
   Genes: cff:CFF8240_1564

Genes: taz:TREAZ_1731, fpla:A4U99_03100, clb:Clo1100_1949, brk:CWS35_01960, pmob:HG718_01310, gxl:H845_1736, cfz:CSG_9780, arp:NIES39_C01090, cdrk:B9W14_01885, mbd:MEBOL_006620, sua:Saut_0637, chit:FW415_16785, dwd:DSCW_56680, tjr:TherJR_1765, dav:DESACE_07545, nap:C3L23_05350, nmu:Nmul_A2693, gtl:EP073_00665, sbx:CA265_01480, lsd:EMK97_18055, mpur:MARPU_11275, tfr:BR63_17360, nwr:E3U44_04855, mpy:Mpsy_1340, mpz:Marpi_0688, paco:AACT_2886, ask:EI285_02345, caby:Cabys_1654, hmr:Hipma_0333, dti:Desti_0042, cft:CFF04554_0511, tpi:TREPR_3204, rrf:F11_01620, thg:TCELL_1277, vai:BU251_04515, emi:Emin_1130, falb:HYN59_10845, dal:Dalk_2742, cff:CFF8240_0179, cff:CFF8240_0919, cff:CFF8240_0922, pbor:BSF38_00473, bbt:BBta_1068, zdf:AN401_00140, amac:MASE_09290, sks:FCN78_13890, mad:HP15_p187g91, gbm:Gbem_1088, cff:CFF8240_1161, rsa:RSal33209_0845, cft:CFF04554_1761, cff:CFF8240_1057, cfz:CSG_19400, roo:G5S37_05320, abu:Abu_0730, sca:SCA_1047, ppe:PEPE_0453, cft:CFF04554_1237, vex:VEA_002256, mfn:Ga0123462_2130, cff:CFF8240_0681, rhj:HZY79_12550, nah:F5544_28270, llm:llmg_2331, cff:CFF8240_1746, cff:CFF8240_1482, cft:CFF04554_0621, cff:CFF8240_1392, bcz:BCE33L3128, nfl:COO91_09406, cft:CFF04554_1403, cft:CFF04554_0729, cff:CFF8240_0906, cff:CFF8240_0907, cff:CFF8240_0908, cff:CFF8240_0909, mtho:MOTHE_c00400, bapi:BBC0122_001370, cff:CFF8240_0980, psf:PSE_3210, hyr:BSY239_3393, hhy:Halhy_4875, cff:CFF8240_0251, cff:CFF8240_1364, cff:CFF8240_0816, cff:CFF8240_0817, cff:CFF8240_1426, cft:CFF04554_0987, noh:G5V57_16060, ppn:Palpr_1617, cff:CFF8240_0821, hac:Hac_0200, cff:CFF8240_1564, cfx:CFV97608_1260, vbl:L21SP4_02476, lagg:B0E33_10030